One subsystem of EMBL GEMs Aliivibrio salmonicida LFI1238, a genome-scale metabolic model of Aliivibrio salmonicida LFI1238: 4 reactions and 2 genes.
The model file names no subsystems; reactions are grouped by the subsystem or pathway that their identifiers have in BiGG, VMH, KEGG or MetaCyc, so a group may be only a fragment of its pathway.

reaction | equation | compartment | EC | gene rule | PMID
Acyl Carrier Protein Synthase | CoA + H2O -> 2 H+ + Pantetheine 4'-phosphate + Adenosine 3',5'-bisphosphate | cytosol | 3.6.1.- | WP_044583231.1 | -
Hydroxymethylpyrimidine kinase (CTP) | 4-Amino-5-hydroxymethyl-2-methylpyrimidine + CTP -> 4-Amino-2-methyl-5-phosphomethylpyrimidine + CDP + H+ | cytosol | - | WP_012551819.1 | -
Hydroxymethylpyrimidine kinase (UTP) | 4-Amino-5-hydroxymethyl-2-methylpyrimidine + UTP -> 4-Amino-2-methyl-5-phosphomethylpyrimidine + H+ + UDP | cytosol | - | WP_012551819.1 | -
Hydroxymethylpyrimidine kinase (GTP) | 4-Amino-5-hydroxymethyl-2-methylpyrimidine + GTP -> 4-Amino-2-methyl-5-phosphomethylpyrimidine + GDP + H+ | cytosol | - | WP_012551819.1 | -

Subsystem: Vitamins and Cofactor Biosynthesis